1262888.0 (lanl/friendlyNets): Glycolysis / Gluconeogenesis
Organism: Eubacterium sp. CAG:274
13 reactions and 16 genes.
The model file names no subsystems; reactions are grouped by the subsystem or pathway that their identifiers have in BiGG, VMH, KEGG or MetaCyc, so a group may be only a fragment of its pathway.

reaction | equation | compartment | EC | gene rule | PMID
D-Glyceraldehyde-3-phosphate:NAD+ oxidoreductase(phosphorylating) | NAD + Phosphate + Glyceraldehyde3-phosphate <=> 1,3-Bisphospho-D-glycerate + NADH + H+ | cytosol | 1.2.1.12, 1.2.1.59 | CDC20772.1 | -
ATP:3-phospho-D-glycerate 1-phosphotransferase | 3-Phosphoglycerate + ATP <=> ADP + 1,3-Bisphospho-D-glycerate | cytosol | 2.7.2.3 | CDC18524.1 | -
beta-D-Glucose 6-phosphate ketol-isomerase | beta-D-Glucose 6-phosphate <=> D-fructose-6-phosphate | cytosol | 5.3.1.9 | CDC21182.1 | -
(S)-Lactate:NAD+ oxidoreductase | NAD + L-Lactate <=> NADH + Pyruvate + H+ | cytosol | 1.1.1.27 | CDC20180.1 | -
ATP:pyruvate 2-O-phosphotransferase | ATP + Pyruvate => ADP + Phosphoenolpyruvate + H+ | cytosol | 2.7.1.40 | CDC19889.1 | -
2-phospho-D-glycerate hydro-lyase (phosphoenolpyruvate-forming) | 2-Phospho-D-glycerate <=> H2O + Phosphoenolpyruvate | cytosol | 4.2.1.11 | CDC18517.1 | -
pyruvate:thiamin diphosphate acetaldehydetransferase (decarboxylating) | Pyruvate + TPP + H+ => 2-Hydroxyethyl-ThPP + CO2 | cytosol | 1.2.4.1, 2.2.1.6, 4.1.1.1 | CDC20003.1 and CDC20011.1 | -
pyruvate:ferredoxin 2-oxidoreductase (CoA-acetylating) | CoA + Pyruvate + 2 Oxidizedferredoxin => CO2 + Acetyl-CoA + H+ + 2 Reducedferredoxin | cytosol | 1.2.7.-, 1.2.7.1 | CDC18926.1 or CDC18926.1 or CDC18927.1 or CDC18927.1 | -
D-glyceraldehyde-3-phosphate aldose-ketose-isomerase | Glyceraldehyde3-phosphate <=> Glycerone-phosphate | cytosol | 5.3.1.1 | CDC18522.1 | -
2-Phospho-D-glycerate 2,3-phosphomutase | 2-Phospho-D-glycerate <=> 3-Phosphoglycerate | cytosol | 5.4.2.1, 5.4.2.11, 5.4.2.12 | CDC18520.1 | -
Ethanol:NAD+ oxidoreductase | Ethanol + NAD <=> NADH + H+ + Acetaldehyde | cytosol | 1.1.1.1, 1.1.1.71 | CDC18547.1 or CDC21261.1 | -
Acetaldehyde:NAD+ oxidoreductase | H2O + NAD + Acetaldehyde => NADH + Acetate + 2 H+ | cytosol | 1.2.1.3, 1.2.1.5 | CDC20336.1 | -
alpha-D-Glucose 1-phosphate 1,6-phosphomutase | Glucose-1-phosphate <=> D-glucose-6-phosphate | cytosol | 5.4.2.2, 5.4.2.5 | CDC19667.1 | -

Genes: CDC19889.1, CDC20772.1, CDC20336.1, CDC21182.1, CDC20180.1, CDC18522.1, CDC18524.1, CDC18520.1, CDC18547.1, CDC21261.1, CDC20003.1, CDC20011.1, CDC18517.1, CDC19667.1, CDC18926.1, CDC18927.1